One subsystem of KBase model GCF_000024205.1, a genome-scale metabolic model of Desulfofarcimen acetoxidans DSM 771: 7 reactions and 11 genes.
The model file names no subsystems; reactions are grouped by the subsystem or pathway that their identifiers have in BiGG, VMH, KEGG or MetaCyc, so a group may be only a fragment of its pathway.

1. Undecaprenyl-diphosphate phosphohydrolase, EC 3.6.1.27
   H2O + Bactoprenyl diphosphate -> Phosphate + 2 H+ + Undecaprenylphosphate  (cytosol)
   Genes: DTOX_RS17565 and DTOX_RS15115

2. UDPMurAc(oyl-L-Ala-D-gamma-Glu-L-Lys-D-Ala-D-Ala):undecaprenyl-phosphate phospho-N-acetylmuramoyl-pentapeptide-transferase, EC 2.7.8.13
   Undecaprenylphosphate + UDPMurAc(oyl-L-Ala-D-gamma-Glu-L-Lys-D-Ala-D-Ala) <-> UMP + MurAc(oyl-L-Ala-D-gamma-Glu-L-Lys-D-Ala-D-Ala)-diphospho- undecaprenol  (cytosol)
   Genes: DTOX_RS05040 and DTOX_RS10075

3. UDP-N-acetylmuramoyl-L-alanyl-gamma-D-glutamyl-meso-2,6-diaminopimeloyl-D-alanyl-D-alanine:undecaprenyl-phosphate phospho-N-acetylmuramoyl-pentapeptide-transferase, EC 2.7.8.13
   Undecaprenylphosphate + UDP-N-acetylmuramoyl-L-alanyl-D-glutamyl-6-carboxy-L-lysyl-D-alanyl- D-alanine <-> UMP + Undecaprenyl-diphospho-N-acetylmuramoyl-L-alanyl-D-glutamyl-meso-2-6-diaminopimeloyl-D-alanyl-D-alanine  (cytosol)
   Genes: DTOX_RS05040 and DTOX_RS10075

4. UDP-N-acetyl-D-glucosamine:undecaprenyl-diphospho-N-acetylmuramoyl-L-alanyl-gamma-D-glutamyl-meso-2,6-diaminopimeloyl-D-alanyl-D-alanine 4-beta-N-acetylglucosaminlytransferase, EC 2.4.1.227
   UDP-N-acetylglucosamine + Undecaprenyl-diphospho-N-acetylmuramoyl-L-alanyl-D-glutamyl-meso-2-6-diaminopimeloyl-D-alanyl-D-alanine <-> UDP + Undecaprenyl-diphospho-N-acetylmuramoyl--N-acetylglucosamine-L-ala-D-glu-meso-2-6-diaminopimeloyl-D-ala-D-ala  (cytosol)
   Genes: DTOX_RS15240 and DTOX_RS05055

5. Undecaprenyl-diphospho-N-acetylmuramoyl-(N-acetylglucosamine)-, EC 6.3.1.2
   ATP + NH3 + Undecaprenyl-diphospho-N-acetylmuramoyl--N-acetylglucosamine-L-ala-D-glu-meso-2-6-diaminopimeloyl-D-ala-D-ala -> ADP + Phosphate + H+ + Undecaprenyl-diphospho-N-acetylmuramoyl-(N-acetylglucosamine)-L-alanyl-D-glutaminyl-meso-2,6-diaminopimeloyl-D-alanyl-D-alanine  (cytosol)
   Genes: DTOX_RS18245 and DTOX_RS20830 and DTOX_RS19370 and DTOX_RS18260 and DTOX_RS18240

6. UDP-N-acetyl-D-glucosamine:N-acetyl-alpha-D-muramyl(oyl-L-Ala-gamma-D-Glu-L-Lys-D-Ala-D-Ala)-diphosphoundecaprenol 4-beta-N-acetylglucosaminlytransferase, EC 2.4.1.227
   UDP-N-acetylglucosamine + MurAc(oyl-L-Ala-D-gamma-Glu-L-Lys-D-Ala-D-Ala)-diphospho- undecaprenol <-> UDP + Undecaprenyl-diphospho-N-acetylmuramoyl-(N-acetylglucosamine)-L-alanyl-gamma-D-glutamyl-L-lysyl-D-alanyl-D-alanine  (cytosol)
   Genes: DTOX_RS15240 and DTOX_RS05055

7. Undecaprenyl-diphospho-N-acetylmuramoyl-(N-acetylglucosamine)-L-alanyl-gamma-D-glutamyl-L-lysyl-D-alanyl-D-alanine:ammonia ligase (ADP-forming), EC 6.3.5.-
   ATP + NH3 + Undecaprenyl-diphospho-N-acetylmuramoyl-(N-acetylglucosamine)-L-alanyl-gamma-D-glutamyl-L-lysyl-D-alanyl-D-alanine -> ADP + Phosphate + H+ + Undecaprenyl-diphospho-N-acetylmuramoyl-(N-acetylglucosamine)-L-alanyl-D-isoglutaminyl-L-lysyl-D-alanyl-D-alanine  (cytosol)
   Genes: DTOX_RS18245 and DTOX_RS20830 and DTOX_RS19370 and DTOX_RS18260 and DTOX_RS18240

Subsystem: Peptidoglycan biosynthesis